One subsystem of task3_part1 (Omid-SH/COBRA-toolbox), a genome-scale metabolic model of an organism or community that the file does not name: 5 reactions.
The model file names no subsystems; reactions are grouped by the subsystem or pathway that their identifiers have in BiGG, VMH, KEGG or MetaCyc, so a group may be only a fragment of its pathway.

- Cytidine [periplasm] + H+ [periplasm] <=> Cytidine [cytosol] + H+ [cytosol]. CYTDt2rpp_f, no gene assigned.
- H+ [periplasm] + Thymidine C10H14N2O5 [periplasm] <=> H+ [cytosol] + Thymidine C10H14N2O5 [cytosol]. THMDt2rpp_f, no gene assigned.
- H+ [periplasm] + Uracil [periplasm] <=> H+ [cytosol] + Uracil [cytosol]. URAt2rpp_f, no gene assigned.
- H+ [periplasm] + Uridine [periplasm] <=> H+ [cytosol] + Uridine [cytosol]. URIt2rpp_f, no gene assigned.
- Dodecanoate (n-C12:0) [cytosol] + H+ [cytosol] <=> Dodecanoate (n-C12:0) [periplasm] + H+ [periplasm]. DDCAtpp, no gene assigned.

Subsystem: Transport, periplasmatic